# Carbon metabolism - Wolbachia endosymbiont of Drosophila willistoni
KEGG pathway wenw01200
Organism: Wolbachia endosymbiont of Drosophila willistoni (Prokaryotes > Bacteria > Alphaproteobacteria > Wolbachia)
The steps and any description are KEGG's general ones. This genome's genes are matched to them by orthology.
Only part of this genome's gene assignments is listed here.
Class: Pathway map

[Citrate cycle, second carbon oxidation, 2-oxoglutarate => oxaloacetate (module M00011, complete in this genome)]
Step 1: 2-Oxoglutarate + Enzyme N6-(lipoyl)lysine => [Dihydrolipoyllysine-residue succinyltransferase] S-succinyldihydrolipoyllysine. Reaction R00621 then R03316 or R01700.
Step 2: [Dihydrolipoyllysine-residue succinyltransferase] S-succinyldihydrolipoyllysine => Succinyl-CoA + Enzyme N6-(dihydrolipoyl)lysine. Succinyl-CoA + Enzyme N6-(dihydrolipoyl)lysine <=> CoA + [Dihydrolipoyllysine-residue succinyltransferase] S-succinyldihydrolipoyllysine (R02570, EC 2.3.1.61). Catalysed by 2-oxoglutarate dehydrogenase E2 component (dihydrolipoamide succinyltransferase): odhB (ABL518_05095).
Step 3: Enzyme N6-(dihydrolipoyl)lysine => Enzyme N6-(lipoyl)lysine. Enzyme N6-(dihydrolipoyl)lysine + NAD+ <=> Enzyme N6-(lipoyl)lysine + NADH + H+ (R07618, EC 1.8.1.4). Catalysed by dihydrolipoyl dehydrogenase: lpdA (ABL518_04600), lpdA (ABL518_05685).
Step 4: Succinyl-CoA <=> Succinate. ATP + Succinate + CoA <=> ADP + Orthophosphate + Succinyl-CoA (R00405, EC 6.2.1.5). Catalysed by succinyl-CoA synthetase alpha subunit: sucD (ABL518_01445); succinyl-CoA synthetase beta subunit: sucC (ABL518_01450).
Step 5: Succinate <=> Fumarate. Quinone + Succinate <=> Hydroquinone + Fumarate (R02164, EC 1.3.5.1). Catalysed by succinate dehydrogenase flavoprotein subunit: sdhA (ABL518_04015); succinate dehydrogenase membrane anchor subunit: sdhD (ABL518_01520).
Step 6: Fumarate <=> (S)-Malate. (S)-Malate <=> Fumarate + H2O (R01082, EC 4.2.1.2). Catalysed by fumarate hydratase, class II: fumC (ABL518_03750).
Step 7: (S)-Malate <=> Oxaloacetate. (S)-Malate + NAD+ <=> Oxaloacetate + NADH + H+ (R00342, EC 1.1.1.37). Catalysed by malate dehydrogenase: mdh (ABL518_06445).

[Citrate cycle, first carbon oxidation, oxaloacetate => 2-oxoglutarate (module M00010, complete in this genome)]
Step 1: Oxaloacetate + Acetyl-CoA <=> Citrate. Reaction R00351.
Step 2: Citrate => Isocitrate. Citrate <=> cis-Aconitate + H2O (R01325, EC 4.2.1.3). Catalysed by aconitate hydratase A / 2-methylisocitrate dehydratase: acnA (ABL518_02475). Then: Isocitrate <=> cis-Aconitate + H2O (R01900, EC 4.2.1.3). Catalysed by aconitate hydratase A / 2-methylisocitrate dehydratase: acnA. Alternatively: Citrate <=> Isocitrate (R01324, EC 4.2.1.3). Catalysed by aconitate hydratase A / 2-methylisocitrate dehydratase: acnA.
Step 3: Isocitrate => 2-Oxoglutarate. Isocitrate + NADP+ <=> Oxalosuccinate + NADPH + H+ (R01899, EC 1.1.1.42). Catalysed by isocitrate dehydrogenase: icd (ABL518_05880). Then: Oxalosuccinate <=> 2-Oxoglutarate + CO2 (R00268, EC 1.1.1.42). Catalysed by isocitrate dehydrogenase: icd. Alternatively: Isocitrate + NADP+ <=> 2-Oxoglutarate + CO2 + NADPH + H+ (R00267, EC 1.1.1.42). Catalysed by isocitrate dehydrogenase: icd.

[Pentose phosphate pathway, non-oxidative phase, fructose-6P => ribose-5P (module M00007, partly present)]
Step 1: D-Fructose 6-phosphate + D-Glyceraldehyde 3-phosphate <=> D-Erythrose 4-phosphate + D-Xylulose 5-phosphate (R01067, EC 2.2.1.1). Catalysed by transketolase: tkt (ABL518_04235).
Step 2: D-Erythrose 4-phosphate + D-Fructose 6-phosphate <=> Sedoheptulose 7-phosphate + D-Glyceraldehyde 3-phosphate. Sedoheptulose 7-phosphate + D-Glyceraldehyde 3-phosphate <=> D-Erythrose 4-phosphate + D-Fructose 6-phosphate (R08575, EC 2.2.1.2). Catalysed by transaldolase: fsa (ABL518_03270).
Step 3: Sedoheptulose 7-phosphate + D-Glyceraldehyde 3-phosphate <=> D-Ribose 5-phosphate + D-Xylulose 5-phosphate (R01641, EC 2.2.1.1). Catalysed by transketolase: tkt.
Step 4: D-Xylulose 5-phosphate <=> D-Ribulose 5-phosphate. Reaction R01529.
Step 5: D-Ribulose 5-phosphate <=> D-Ribose 5-phosphate. Reaction R01056.

[Further reactions]
* 3-Phospho-D-glycerate <=> 3-Phospho-D-glyceroyl phosphate. ATP + 3-Phospho-D-glycerate <=> ADP + 3-Phospho-D-glyceroyl phosphate (R01512, EC 2.7.2.3). Catalysed by phosphoglycerate kinase: ABL518_01235.
* D-Fructose 1,6-bisphosphate => D-Fructose 6-phosphate. D-Fructose 1,6-bisphosphate + H2O <=> D-Fructose 6-phosphate + Orthophosphate (R00762, EC 3.1.3.11). Catalysed by fructose-1,6-bisphosphatase II: glpX (ABL518_05370).
* Pyruvate => Phosphoenolpyruvate. ATP + Pyruvate + Orthophosphate <=> AMP + Phosphoenolpyruvate + Diphosphate (R00206, EC 2.7.9.1). Catalysed by pyruvate, orthophosphate dikinase: ppdK (ABL518_05380).
* 3-Phospho-D-glycerate <=> 2-Phospho-D-glycerate. 2-Phospho-D-glycerate <=> 3-Phospho-D-glycerate (R01518, EC 5.4.2.12). Catalysed by 2,3-bisphosphoglycerate-independent phosphoglycerate mutase: gpmI (ABL518_06230).
* 2-Phospho-D-glycerate <=> Phosphoenolpyruvate. 2-Phospho-D-glycerate <=> Phosphoenolpyruvate + H2O (R00658, EC 4.2.1.11). Catalysed by enolase 1/2/3: eno (ABL518_03740).
* Glycine => L-Serine. 5,10-Methylenetetrahydrofolate + Glycine + H2O <=> Tetrahydrofolate + L-Serine (R00945, EC 2.1.2.1). Catalysed by glycine hydroxymethyltransferase: glyA (ABL518_00875).
* Glycine => Ammonia. Glycine + Tetrahydrofolate + NAD+ <=> 5,10-Methylenetetrahydrofolate + Ammonia + CO2 + NADH + H+ (R01221, EC 1.4.1.27). Catalysed by dihydrolipoyl dehydrogenase: lpdA.
* 10-Formyltetrahydrofolate => 5,10-Methenyltetrahydrofolate. 5,10-Methenyltetrahydrofolate + H2O <=> 10-Formyltetrahydrofolate + H+ (R01655, EC 3.5.4.9). Catalysed by methylenetetrahydrofolate dehydrogenase (NADP+) / methenyltetrahydrofolate cyclohydrolase: folD (ABL518_03250).
* 5,10-Methenyltetrahydrofolate => 5,10-Methylenetetrahydrofolate. 5,10-Methylenetetrahydrofolate + NADP+ <=> 5,10-Methenyltetrahydrofolate + NADPH (R01220, EC 1.5.1.5). Catalysed by methylenetetrahydrofolate dehydrogenase (NADP+) / methenyltetrahydrofolate cyclohydrolase: folD.
* Dihydrolipoylprotein => Lipoylprotein. Dihydrolipoylprotein + NAD+ <=> Lipoylprotein + NADH + H+ (R03815, EC 1.8.1.4). Catalysed by dihydrolipoyl dehydrogenase: lpdA.
* (Z)-But-2-ene-1,2,3-tricarboxylate <=> (2S,3R)-3-Hydroxybutane-1,2,3-tricarboxylate. (2S,3R)-3-Hydroxybutane-1,2,3-tricarboxylate <=> (Z)-But-2-ene-1,2,3-tricarboxylate + H2O (R04425, EC 4.2.1.99). Catalysed by aconitate hydratase A / 2-methylisocitrate dehydratase: acnA.
* Pyruvate => Acetyl-CoA. Pyruvate + CoA + NAD+ <=> Acetyl-CoA + CO2 + NADH + H+ (R00209, EC 1.2.1.104). Catalysed by pyruvate dehydrogenase E1 component subunit alpha: pdhA (ABL518_04105); pyruvate dehydrogenase E1 component subunit beta: ABL518_03830; dihydrolipoyl dehydrogenase: lpdA.
* 2-Oxoglutarate => Succinyl-CoA. 2-Oxoglutarate + CoA + NAD+ <=> Succinyl-CoA + CO2 + NADH + H+ (R08549, EC 1.2.1.105). Catalysed by dihydrolipoyl dehydrogenase: lpdA; 2-oxoglutarate dehydrogenase E2 component (dihydrolipoamide succinyltransferase): odhB.

[Modules complete in this genome]
* Citrate cycle, first carbon oxidation, oxaloacetate => 2-oxoglutarate (M00010)
* Citrate cycle, second carbon oxidation, 2-oxoglutarate => oxaloacetate (M00011)
